Terpenoid backbone biosynthesis in an organism or community that the file does not name
Subsystem of SRR9220588.asm1 (Gibbons-Lab/2021_microbiome_course_data), a genome-scale metabolic model of an organism or community that the file does not name. It holds 6 reactions and 4 genes.
The model file names no subsystems; reactions are grouped by the subsystem or pathway that their identifiers have in BiGG, VMH, KEGG or MetaCyc, so a group may be only a fragment of its pathway.

1. MECDPDH4E
   2-C-methyl-D-erythritol 2,4-cyclodiphosphate + Reduced ferredoxin + H+ ⇌ Oxidized ferredoxin + 1-hydroxy-2-methyl-2-(E)-butenyl 4-diphosphate + H2O  (cytosol)
   Genes: k141_132_62

2. 1-hydroxy-2-methyl-2-(E)-butenyl 4-diphosphate reductase (dmpp), EC 1.17.1.2
   1-hydroxy-2-methyl-2-(E)-butenyl 4-diphosphate + H+ + NADPH → Dimethylallyl diphosphate + H2O + NADP+  (cytosol)
   Genes: k141_273_82

3. 1-hydroxy-2-methyl-2-(E)-butenyl 4-diphosphate reductase (ipdp), EC 1.17.1.2
   1-hydroxy-2-methyl-2-(E)-butenyl 4-diphosphate + H+ + NADPH → H2O + Isopentenyl diphosphate + NADP+  (cytosol)
   Genes: k141_273_82

4. Geranylgeranyltranstransferase, EC 2.5.1.81
   Geranylgeranyl diphosphate + Isopentenyl diphosphate → All trans Pentaprenyl diphosphate + Diphosphate  (cytosol)
   Genes: k141_12_26 or k141_49_36

5. Trans pentaprenyltranstransferase, EC 2.5.1.-
   Isopentenyl diphosphate + All trans Pentaprenyl diphosphate → All trans Hexaprenyl diphosphate + Diphosphate  (cytosol)
   Genes: k141_49_36

6. 2C-methyl-D-erythritol 2,4 cyclodiphosphate dehydratase
   2-C-methyl-D-erythritol 2,4-cyclodiphosphate + NADPH → 1-hydroxy-2-methyl-2-(E)-butenyl 4-diphosphate + H2O + NADP+  (cytosol)
   Genes: k141_132_62